Tyrosine metabolism in Yersinia enterocolitica subsp. palearctica serotype O:3 (strain DSM 13030 / CIP 106945 / Y11)
Subsystem of Path2Models BMID000000142626, a genome-scale metabolic model of Yersinia enterocolitica subsp. palearctica serotype O:3 (strain DSM 13030 / CIP 106945 / Y11). It holds 6 reactions and 6 genes.
The model assigns no subsystems; reactions are grouped by the KEGG pathway of their KEGG reaction, so a group may be only a fragment of its pathway. Arrows are two-way because the pipeline did not curate directions.

- 2 H(+) + succinate(2-) + NADPH ⇌ 4-oxobutanoate + H2O + NADP(+) in the intracellular. Succinate-semialdehyde:NADP+ oxidoreductase (EC 1.2.1.16, 1.2.1.79), encoded by Y11_RS12670 [Y11_26891].
- 2 H(+) + NADH(2-) + succinate(2-) ⇌ 4-oxobutanoate + H2O + NAD(+) in the intracellular. Succinate-semialdehyde:NAD+ oxidoreductase (EC 1.2.1.16, 1.2.1.24), encoded by Y11_RS12670 [Y11_26891].
- 3,4-dihydroxyphenylethyleneglycol + NAD(+) ⇌ H(+) + NADH(2-) + 3,4-dihydroxymandelaldehyde in the intracellular. 3,4-dihydroxyphenylethyleneglycol:NAD+ oxidoreductase (EC 1.1.1.1), encoded by adhE [Y11_11021] or Y11_RS08090 [Y11_17241].
- 2-oxoglutarate + L-tyrosine zwitterion ⇌ 3-(4-hydroxyphenyl)pyruvate + L-glutamate in the intracellular. L-tyrosine:2-oxoglutarate aminotransferase (EC 2.6.1.1, 2.6.1.5, 2.6.1.57, 2.6.1.9), encoded by hisC [Y11_16541] or Y11_RS10600 [Y11_22481] or Y11_RS12970 [Y11_27521].
- H(+) + H2O + dioxygen + L-tyrosine zwitterion ⇌ H(+) + NH4(+) + 3-(4-hydroxyphenyl)pyruvate + hydrogen peroxide in the intracellular. L-Tyrosine:oxygen oxidoreductase (deaminating) (EC 1.4.3.2), encoded by hisC [Y11_16541] or Y11_RS10600 [Y11_22481] or Y11_RS12970 [Y11_27521].
- pyruvate + L-tyrosine zwitterion ⇌ 3-(4-hydroxyphenyl)pyruvate + L-alanine zwitterion in the intracellular. L-tyrosine:pyruvate aminotransferase (EC 2.6.1.58), encoded by hisC [Y11_16541] or Y11_RS10600 [Y11_22481] or Y11_RS12970 [Y11_27521].